AGORA2 Lactobacillus paracasei LPC 37: Vitamin B2 metabolism
Organism: Lactobacillus paracasei LPC 37
4 reactions and 7 genes.
Reactions are grouped by the subsystem they have in other AGORA2 strains.

reaction | equation | compartment | EC | gene rule | PMID
FERO: Ferroxidase | 4 Fe2+ + 4 proton + O2 => 4 Fe3+ + 2 Water | cytoplasm | 1.16.3.1 | LCALPC37_RS04470 or LCALPC37_RS07185 or LCALPC37_RS11885 | -
GTPDPK: GTP diphosphokinase | ATP + GTP => AMP + Guanosine 3-diphosphate 5-triphosphate + proton | cytoplasm | 2.7.6.5 | LCALPC37_RS00785 or WP_003564145.1 or LCALPC37_RS09830 | -
RBFK: Riboflavin Kinase | ATP + Riboflavin => ADP + FMN + proton | cytoplasm | 2.7.1.26 | 1051656.3.1227_17_19.peg | -
FMNAT: FMN Adenylyltransferase | ATP + FMN + proton => Flavin adenine dinucleotide oxidized + Diphosphate | cytoplasm | 2.7.7.2 | 1051656.3.1227_17_19.peg | -